The Consensus Genome-Scale Metabolic Model of Yeast (saranicolesousa/S4WC): Transport [erm, vm]
Organism: Saccharomyces cerevisiae S288C
40 reactions.

reaction | equation | compartment | EC | gene rule | PMID
phosphatidate (1-16:0, 2-16:1) transport, ER membrane-vacuolar membrane | phosphatidate (1-16:0, 2-16:1) [endoplasmic reticulum membrane] <-> phosphatidate (1-16:0, 2-16:1) [vacuolar membrane] | several | - | - | -
phosphatidate (1-16:1, 2-16:1) transport, ER membrane-vacuolar membrane | phosphatidate (1-16:1, 2-16:1) [endoplasmic reticulum membrane] <-> phosphatidate (1-16:1, 2-16:1) [vacuolar membrane] | several | - | - | -
phosphatidate (1-18:0, 2-16:1) transport, ER membrane-vacuolar membrane | phosphatidate (1-18:0, 2-16:1) [endoplasmic reticulum membrane] <-> phosphatidate (1-18:0, 2-16:1) [vacuolar membrane] | several | - | - | -
phosphatidate (1-18:1, 2-16:1) transport, ER membrane-vacuolar membrane | phosphatidate (1-18:1, 2-16:1) [endoplasmic reticulum membrane] <-> phosphatidate (1-18:1, 2-16:1) [vacuolar membrane] | several | - | - | -
phosphatidate (1-16:0, 2-18:1) transport, ER membrane-vacuolar membrane | phosphatidate (1-16:0, 2-18:1) [endoplasmic reticulum membrane] <-> phosphatidate (1-16:0, 2-18:1) [vacuolar membrane] | several | - | - | -
phosphatidate (1-16:1, 2-18:1) transport, ER membrane-vacuolar membrane | phosphatidate (1-16:1, 2-18:1) [endoplasmic reticulum membrane] <-> phosphatidate (1-16:1, 2-18:1) [vacuolar membrane] | several | - | - | -
phosphatidate (1-18:0, 2-18:1) transport, ER membrane-vacuolar membrane | phosphatidate (1-18:0, 2-18:1) [endoplasmic reticulum membrane] <-> phosphatidate (1-18:0, 2-18:1) [vacuolar membrane] | several | - | - | -
phosphatidate (1-18:1, 2-18:1) transport, ER membrane-vacuolar membrane | phosphatidate (1-18:1, 2-18:1) [endoplasmic reticulum membrane] <-> phosphatidate (1-18:1, 2-18:1) [vacuolar membrane] | several | - | - | -
1-phosphatidyl-1D-myo-inositol (1-16:0, 2-16:1) transport, ER membrane-vacuolar membrane | 1-phosphatidyl-1D-myo-inositol (1-16:0, 2-16:1) [endoplasmic reticulum membrane] <-> 1-phosphatidyl-1D-myo-inositol (1-16:0, 2-16:1) [vacuolar membrane] | several | - | - | -
1-phosphatidyl-1D-myo-inositol (1-16:1, 2-16:1) transport, ER membrane-vacuolar membrane | 1-phosphatidyl-1D-myo-inositol (1-16:1, 2-16:1) [endoplasmic reticulum membrane] <-> 1-phosphatidyl-1D-myo-inositol (1-16:1, 2-16:1) [vacuolar membrane] | several | - | - | -
1-phosphatidyl-1D-myo-inositol (1-18:0, 2-16:1) transport, ER membrane-vacuolar membrane | 1-phosphatidyl-1D-myo-inositol (1-18:0, 2-16:1) [endoplasmic reticulum membrane] <-> 1-phosphatidyl-1D-myo-inositol (1-18:0, 2-16:1) [vacuolar membrane] | several | - | - | -
1-phosphatidyl-1D-myo-inositol (1-18:1, 2-16:1) transport, ER membrane-vacuolar membrane | 1-phosphatidyl-1D-myo-inositol (1-18:1, 2-16:1) [endoplasmic reticulum membrane] <-> 1-phosphatidyl-1D-myo-inositol (1-18:1, 2-16:1) [vacuolar membrane] | several | - | - | -
1-phosphatidyl-1D-myo-inositol (1-16:0, 2-18:1) transport, ER membrane-vacuolar membrane | 1-phosphatidyl-1D-myo-inositol (1-16:0, 2-18:1) [endoplasmic reticulum membrane] <-> 1-phosphatidyl-1D-myo-inositol (1-16:0, 2-18:1) [vacuolar membrane] | several | - | - | -
1-phosphatidyl-1D-myo-inositol (1-16:1, 2-18:1) transport, ER membrane-vacuolar membrane | 1-phosphatidyl-1D-myo-inositol (1-16:1, 2-18:1) [endoplasmic reticulum membrane] <-> 1-phosphatidyl-1D-myo-inositol (1-16:1, 2-18:1) [vacuolar membrane] | several | - | - | -
1-phosphatidyl-1D-myo-inositol (1-18:0, 2-18:1) transport, ER membrane-vacuolar membrane | 1-phosphatidyl-1D-myo-inositol (1-18:0, 2-18:1) [endoplasmic reticulum membrane] <-> 1-phosphatidyl-1D-myo-inositol (1-18:0, 2-18:1) [vacuolar membrane] | several | - | - | -
1-phosphatidyl-1D-myo-inositol (1-18:1, 2-18:1) transport, ER membrane-vacuolar membrane | 1-phosphatidyl-1D-myo-inositol (1-18:1, 2-18:1) [endoplasmic reticulum membrane] <-> 1-phosphatidyl-1D-myo-inositol (1-18:1, 2-18:1) [vacuolar membrane] | several | - | - | -
phosphatidyl-L-serine (1-16:0, 2-16:1) transport, ER membrane-vacuolar membrane | phosphatidyl-L-serine (1-16:0, 2-16:1) [endoplasmic reticulum membrane] <-> phosphatidyl-L-serine (1-16:0, 2-16:1) [vacuolar membrane] | several | - | - | -
phosphatidyl-L-serine (1-16:1, 2-16:1) transport, ER membrane-vacuolar membrane | phosphatidyl-L-serine (1-16:1, 2-16:1) [endoplasmic reticulum membrane] <-> phosphatidyl-L-serine (1-16:1, 2-16:1) [vacuolar membrane] | several | - | - | -
phosphatidyl-L-serine (1-18:0, 2-16:1) transport, ER membrane-vacuolar membrane | phosphatidyl-L-serine (1-18:0, 2-16:1) [endoplasmic reticulum membrane] <-> phosphatidyl-L-serine (1-18:0, 2-16:1) [vacuolar membrane] | several | - | - | -
phosphatidyl-L-serine (1-18:1, 2-16:1) transport, ER membrane-vacuolar membrane | phosphatidyl-L-serine (1-18:1, 2-16:1) [endoplasmic reticulum membrane] <-> phosphatidyl-L-serine (1-18:1, 2-16:1) [vacuolar membrane] | several | - | - | -
phosphatidyl-L-serine (1-16:0, 2-18:1) transport, ER membrane-vacuolar membrane | phosphatidyl-L-serine (1-16:0, 2-18:1) [endoplasmic reticulum membrane] <-> phosphatidyl-L-serine (1-16:0, 2-18:1) [vacuolar membrane] | several | - | - | -
phosphatidyl-L-serine (1-16:1, 2-18:1) transport, ER membrane-vacuolar membrane | phosphatidyl-L-serine (1-16:1, 2-18:1) [endoplasmic reticulum membrane] <-> phosphatidyl-L-serine (1-16:1, 2-18:1) [vacuolar membrane] | several | - | - | -
phosphatidyl-L-serine (1-18:0, 2-18:1) transport, ER membrane-vacuolar membrane | phosphatidyl-L-serine (1-18:0, 2-18:1) [endoplasmic reticulum membrane] <-> phosphatidyl-L-serine (1-18:0, 2-18:1) [vacuolar membrane] | several | - | - | -
phosphatidyl-L-serine (1-18:1, 2-18:1) transport, ER membrane-vacuolar membrane | phosphatidyl-L-serine (1-18:1, 2-18:1) [endoplasmic reticulum membrane] <-> phosphatidyl-L-serine (1-18:1, 2-18:1) [vacuolar membrane] | several | - | - | -
phosphatidylethanolamine (1-16:0, 2-16:1) transport, vacuolar membrane-ER membrane | phosphatidylethanolamine (1-16:0, 2-16:1) [vacuolar membrane] <-> phosphatidylethanolamine (1-16:0, 2-16:1) [endoplasmic reticulum membrane] | several | - | - | -
phosphatidylethanolamine (1-16:1, 2-16:1) transport, vacuolar membrane-ER membrane | phosphatidylethanolamine (1-16:1, 2-16:1) [vacuolar membrane] <-> phosphatidylethanolamine (1-16:1, 2-16:1) [endoplasmic reticulum membrane] | several | - | - | -
phosphatidylethanolamine (1-18:0, 2-16:1) transport, vacuolar membrane-ER membrane | phosphatidylethanolamine (1-18:0, 2-16:1) [vacuolar membrane] <-> phosphatidylethanolamine (1-18:0, 2-16:1) [endoplasmic reticulum membrane] | several | - | - | -
phosphatidylethanolamine (1-18:1, 2-16:1) transport, vacuolar membrane-ER membrane | phosphatidylethanolamine (1-18:1, 2-16:1) [vacuolar membrane] <-> phosphatidylethanolamine (1-18:1, 2-16:1) [endoplasmic reticulum membrane] | several | - | - | -
phosphatidylethanolamine (1-16:0, 2-18:1) transport, vacuolar membrane-ER membrane | phosphatidylethanolamine (1-16:0, 2-18:1) [vacuolar membrane] <-> phosphatidylethanolamine (1-16:0, 2-18:1) [endoplasmic reticulum membrane] | several | - | - | -
phosphatidylethanolamine (1-16:1, 2-18:1) transport, vacuolar membrane-ER membrane | phosphatidylethanolamine (1-16:1, 2-18:1) [vacuolar membrane] <-> phosphatidylethanolamine (1-16:1, 2-18:1) [endoplasmic reticulum membrane] | several | - | - | -
phosphatidylethanolamine (1-18:0, 2-18:1) transport, vacuolar membrane-ER membrane | phosphatidylethanolamine (1-18:0, 2-18:1) [vacuolar membrane] <-> phosphatidylethanolamine (1-18:0, 2-18:1) [endoplasmic reticulum membrane] | several | - | - | -
phosphatidylethanolamine (1-18:1, 2-18:1) transport, vacuolar membrane-ER membrane | phosphatidylethanolamine (1-18:1, 2-18:1) [vacuolar membrane] <-> phosphatidylethanolamine (1-18:1, 2-18:1) [endoplasmic reticulum membrane] | several | - | - | -
1-phosphatidyl-1D-myo-inositol 3-phosphate (1-16:0, 2-16:1) transport, vacuolar membrane-ER membrane | 1-phosphatidyl-1D-myo-inositol 3-phosphate (1-16:0, 2-16:1) [vacuolar membrane] <-> 1-phosphatidyl-1D-myo-inositol 3-phosphate (1-16:0, 2-16:1) [endoplasmic reticulum membrane] | several | - | - | -
1-phosphatidyl-1D-myo-inositol 3-phosphate (1-16:1, 2-16:1) transport, vacuolar membrane-ER membrane | 1-phosphatidyl-1D-myo-inositol 3-phosphate (1-16:1, 2-16:1) [vacuolar membrane] <-> 1-phosphatidyl-1D-myo-inositol 3-phosphate (1-16:1, 2-16:1) [endoplasmic reticulum membrane] | several | - | - | -
1-phosphatidyl-1D-myo-inositol 3-phosphate (1-18:0, 2-16:1) transport, vacuolar membrane-ER membrane | 1-phosphatidyl-1D-myo-inositol 3-phosphate (1-18:0, 2-16:1) [vacuolar membrane] <-> 1-phosphatidyl-1D-myo-inositol 3-phosphate (1-18:0, 2-16:1) [endoplasmic reticulum membrane] | several | - | - | -
1-phosphatidyl-1D-myo-inositol 3-phosphate (1-18:1, 2-16:1) transport, vacuolar membrane-ER membrane | 1-phosphatidyl-1D-myo-inositol 3-phosphate (1-18:1, 2-16:1) [vacuolar membrane] <-> 1-phosphatidyl-1D-myo-inositol 3-phosphate (1-18:1, 2-16:1) [endoplasmic reticulum membrane] | several | - | - | -
1-phosphatidyl-1D-myo-inositol 3-phosphate (1-16:0, 2-18:1) transport, vacuolar membrane-ER membrane | 1-phosphatidyl-1D-myo-inositol 3-phosphate (1-16:0, 2-18:1) [vacuolar membrane] <-> 1-phosphatidyl-1D-myo-inositol 3-phosphate (1-16:0, 2-18:1) [endoplasmic reticulum membrane] | several | - | - | -
1-phosphatidyl-1D-myo-inositol 3-phosphate (1-16:1, 2-18:1) transport, vacuolar membrane-ER membrane | 1-phosphatidyl-1D-myo-inositol 3-phosphate (1-16:1, 2-18:1) [vacuolar membrane] <-> 1-phosphatidyl-1D-myo-inositol 3-phosphate (1-16:1, 2-18:1) [endoplasmic reticulum membrane] | several | - | - | -
1-phosphatidyl-1D-myo-inositol 3-phosphate (1-18:0, 2-18:1) transport, vacuolar membrane-ER membrane | 1-phosphatidyl-1D-myo-inositol 3-phosphate (1-18:0, 2-18:1) [vacuolar membrane] <-> 1-phosphatidyl-1D-myo-inositol 3-phosphate (1-18:0, 2-18:1) [endoplasmic reticulum membrane] | several | - | - | -
1-phosphatidyl-1D-myo-inositol 3-phosphate (1-18:1, 2-18:1) transport, vacuolar membrane-ER membrane | 1-phosphatidyl-1D-myo-inositol 3-phosphate (1-18:1, 2-18:1) [vacuolar membrane] <-> 1-phosphatidyl-1D-myo-inositol 3-phosphate (1-18:1, 2-18:1) [endoplasmic reticulum membrane] | several | - | - | -